One subsystem of BC07LN_62 (blhansen/GEM_method_review), a genome-scale metabolic model of an organism or community that the file does not name: 6 reactions and 8 genes.
The model file names no subsystems; reactions are grouped by the subsystem or pathway that their identifiers have in BiGG, VMH, KEGG or MetaCyc, so a group may be only a fragment of its pathway.

1. CTP synthase (glutamine), EC 6.3.4.2
   ATP(4-) + L-glutamine + H2O + UTP(4-) → ADP(3-) + CTP(4-) + L-glutamate(1-) + 2 H+ + phosphate  (cytoplasm)
   Genes: HGNC:2519 or HGNC:2520

2. orotidine-5-phosphate decarboxylase, EC 4.1.1.23
   H+ + orotidine 5'-phosphate(3-) → CO2 + UMP(2-)  (cytoplasm)
   Genes: HGNC:12563

3. GMP reductase, EC 1.7.1.7
   GMP(2-) + 2 H+ + NADPH(4-) → IMP(2-) + NADP(3-) + ammonium  (cytoplasm)
   Genes: HGNC:4376 or HGNC:4377 or HGNC:4377 or HGNC:4377

4. IMP dehydrogenase, EC 1.1.1.205
   H2O + IMP(2-) + NAD(1-) → H+ + NADH(2-) + 5'-xanthylate(2-)  (cytoplasm)
   Genes: HGNC:6052 or HGNC:6053

5. GMP synthase, EC 6.3.5.2
   ATP(4-) + L-glutamine + H2O + 5'-xanthylate(2-) → AMP(2-) + L-glutamate(1-) + GMP(2-) + 2 H+ + diphosphate(3-)  (cytoplasm)
   Genes: HGNC:4378

6. orotate phosphoribosyltransferase, EC 2.4.2.10
   orotidine 5'-phosphate(3-) + diphosphate(3-) ⇌ orotate + 5-O-phosphonato-alpha-D-ribofuranosyl diphosphate(5-)  (cytoplasm)
   Genes: HGNC:12563

Genes: HGNC:2519, HGNC:2520, HGNC:4376, HGNC:4377, HGNC:4378, HGNC:6052, HGNC:6053, HGNC:12563

Subsystem: Purine and Pyrimidine Biosynthesis